One subsystem of output_pathwaytools_sf301 (PaulineGHG/aucomana), a genome-scale metabolic model of an organism or community that the file does not name: 4 reactions and 10 genes.

reaction | equation | compartment | EC | gene rule | PMID
fumarase B, fumarate hydratase Class I | (S)-malate ⇌ H2O + fumarate | cytosol | - | (SF1635) or (SF1634) or (SF4101) | -
fumarate reductase, anaerobic | a menaquinol + fumarate ⇌ a menaquinone + succinate | cytosol | - | (SF4310) or (SF4312) or (SF4311) or (SF4309) | -
malate dehydrogenase | (S)-malate + NAD+ ⇌ oxaloacetate + NADH + H+ | cytosol | - | (SF3276) or (SF1746) | -
methylmalonyl-CoA mutase (MCM) | (R)-methylmalonyl-CoA ⇌ succinyl-CoA | cytosol | - | SF2902 | -

Subsystem: pyruvate fermentation to propanoate I